One subsystem of Faecimonas_gallistercoris_corn_gapFilled_adapted (ParkinsonLab/Chicken_microbiome), a genome-scale metabolic model of an organism or community that the file does not name: 32 reactions and 2 genes.

1. Butyryl-[acyl-carrier protein]:malonyl-CoA C-acyltransferase(decarboxylating, oxoacyl- and enoyl-reducing), EC 2.3.1.85, 2.3.1.86
   H+ + NADH + But-2-enoyl-[acyl-carrier protein] → NAD + Butyryl-ACP  (cytosol)
   Genes: k141_313_29359_27683
   KEGG R04429; MetaNetX MNXR108883

2. butyryl-[acyl-carrier protein]:malonyl-[acyl-carrier-protein] C-acyltransferase (decarboxylating), EC 2.3.1.85, 2.3.1.86
   H+ + Butyryl-ACP + Malonyl-acyl-carrierprotein- → CO2 + 3-Oxohexanoyl-[acp] + ACP  (cytosol)
   Genes: k141_313_29359_27683
   KEGG R04952; MetaNetX MNXR109245

3. (3R)-3-Hydroxyhexanoyl-[acyl-carrier-protein]:NADP+ oxidoreductase, EC 2.3.1.85, 2.3.1.86
   NADP + D-3-Hydroxyhexanoyl-[acp] ⇌ H+ + NADPH + 3-Oxohexanoyl-[acp]  (cytosol)
   Genes: k141_313_29359_27683
   KEGG R04953; MetaNetX MNXR94952

4. Dodecanoyl-[acyl-carrier protein]:malonyl-CoA C-acyltransferase(decarboxylating, oxoacyl- and enoyl-reducing), EC 2.3.1.85, 2.3.1.86
   H+ + NADH + (2E)-Dodecenoyl-[acp] → NAD + Dodecanoyl-ACP  (cytosol)
   Genes: k141_313_29359_27683
   KEGG R04724; MetaNetX MNXR109080

5. dodecanoyl-[acyl-carrier-protein]:malonyl-[acyl-carrier-protein] C-acyltransferase (decarboxylating), EC 2.3.1.85, 2.3.1.86
   H+ + Dodecanoyl-ACP + Malonyl-acyl-carrierprotein- → CO2 + 3-oxotetradecanoyl-acp + ACP  (cytosol)
   Genes: k141_313_29359_27683
   KEGG R04726; MetaNetX MNXR109082

6. (3R)-3-Hydroxytetradecanoyl-[acyl-carrier-protein]:NADP+ oxidoreductase, EC 2.3.1.85, 2.3.1.86
   NADP + HMA ⇌ H+ + NADPH + 3-oxotetradecanoyl-acp  (cytosol)
   Genes: k141_313_29359_27683
   KEGG R04566; MetaNetX MNXR94944

7. Dodecanoyl-[acyl-carrier-protein] hydrolase, EC 3.1.2.21
   H2O + Dodecanoyl-ACP → H+ + ACP + ddca  (cytosol)
   Genes: k141_314_5188_3455
   KEGG R04014; MetaNetX MNXR108591

8. (3R)-3-Hydroxybutanoyl-[acyl-carrier-protein] hydro-lyase, EC 2.3.1.85, 2.3.1.86
   D-3-Hydroxyhexanoyl-[acp] ⇌ H2O + (2E)-Hexenoyl-[acp]  (cytosol)
   Genes: k141_313_29359_27683
   KEGG R04954; MetaNetX MNXR94887

9. Hexanoyl-[acyl-carrier protein]:malonyl-CoA C-acyltransferase(decarboxylating, oxoacyl- and enoyl-reducing), EC 2.3.1.85, 2.3.1.86
   H+ + NADH + (2E)-Hexenoyl-[acp] → NAD + Hexanoyl-ACP  (cytosol)
   Genes: k141_313_29359_27683
   KEGG R04955; MetaNetX MNXR109246

10. hexanoyl-[acyl-carrier protein]:malonyl-[acyl-carrier-protein] C-acyltransferase (decarboxylating), EC 2.3.1.85, 2.3.1.86
   H+ + Hexanoyl-ACP + Malonyl-acyl-carrierprotein- → CO2 + 3-oxooctanoyl-acp + ACP  (cytosol)
   Genes: k141_313_29359_27683
   KEGG R04957; MetaNetX MNXR109248

11. (3R)-3-Hydroxyoctanoyl-[acyl-carrier-protein]:NADP+ oxidoreductase, EC 2.3.1.85, 2.3.1.86
   NADP + (R)-3-Hydroxyoctanoyl-[acyl-carrier protein] ⇌ H+ + NADPH + 3-oxooctanoyl-acp  (cytosol)
   Genes: k141_313_29359_27683
   KEGG R04536; MetaNetX MNXR94953

12. (3R)-3-Hydroxypalmitoyl-[acyl-carrier-protein] hydro-lyase, EC 2.3.1.85, 2.3.1.86
   R-3-hydroxypalmitoyl-acyl-carrierprotein- ⇌ H2O + (2E)-Hexadecenoyl-[acp]  (cytosol)
   Genes: k141_313_29359_27683
   KEGG R04544; MetaNetX MNXR94881

13. Hexadecanoyl-[acyl-carrier protein]:malonyl-CoA C-acyltransferase(decarboxylating, oxoacyl- and enoyl-reducing), EC 2.3.1.85, 2.3.1.86
   H+ + NADH + (2E)-Hexadecenoyl-[acp] → NAD + hexadecanoyl-acp  (cytosol)
   Genes: k141_313_29359_27683
   KEGG R04969; MetaNetX MNXR109258

14. (3R)-3-Hydroxybutanoyl-[acyl-carrier-protein] hydro-lyase, EC 2.3.1.85, 2.3.1.86
   (R)-3-Hydroxyoctanoyl-[acyl-carrier protein] → H2O + (2E)-Octenoyl-[acp]  (cytosol)
   Genes: k141_313_29359_27683
   KEGG R04537; MetaNetX MNXR94888

15. Octanoyl-[acyl-carrier protein]:malonyl-CoA C-acyltransferase(decarboxylating, oxoacyl- and enoyl-reducing), EC 2.3.1.85, 2.3.1.86
   H+ + NADH + (2E)-Octenoyl-[acp] → NAD + Octanoyl-ACP  (cytosol)
   Genes: k141_313_29359_27683
   KEGG R04958; MetaNetX MNXR109249

16. Octanoyl-[acyl-carrier protein]:malonyl-[acyl-carrier-protein] C-acyltransferase (decarboxylating), EC 2.3.1.85, 2.3.1.86
   H+ + Octanoyl-ACP + Malonyl-acyl-carrierprotein- → CO2 + 3-oxodecanoyl-acp + ACP  (cytosol)
   Genes: k141_313_29359_27683
   KEGG R04960; MetaNetX MNXR109251

17. (3R)-3-Hydroxydecanoyl-[acyl-carrier-protein]:NADP+ oxidoreductase, EC 2.3.1.85, 2.3.1.86
   H+ + NADPH + 3-oxodecanoyl-acp → NADP + (R)-3-Hydroxydecanoyl-[acyl-carrier protein]  (cytosol)
   Genes: k141_313_29359_27683
   KEGG R04534; MetaNetX MNXR94941

18. (3R)-3-Hydroxybutanoyl-[acyl-carrier-protein] hydro-lyase, EC 2.3.1.85, 2.3.1.86
   (R)-3-Hydroxydecanoyl-[acyl-carrier protein] ⇌ H2O + (2E)-Decenoyl-[acp]  (cytosol)
   Genes: k141_313_29359_27683
   KEGG R04535; MetaNetX MNXR94876

19. Decanoyl-[acyl-carrier protein]:malonyl-CoA C-acyltransferase(decarboxylating, oxoacyl- and enoyl-reducing), EC 2.3.1.85, 2.3.1.86
   H+ + NADH + (2E)-Decenoyl-[acp] → NAD + Decanoyl-ACP  (cytosol)
   Genes: k141_313_29359_27683
   KEGG R04961; MetaNetX MNXR109252

20. Decanoyl-[acyl-carrier protein]:malonyl-[acyl-carrier-protein] C-acyltransferase (decarboxylating), EC 2.3.1.85, 2.3.1.86
   H+ + Decanoyl-ACP + Malonyl-acyl-carrierprotein- → CO2 + 3-oxododecanoyl-acp + ACP  (cytosol)
   Genes: k141_313_29359_27683
   KEGG R04963; MetaNetX MNXR109254

21. (3R)-3-Hydroxydodecanoyl-[acyl-carrier-protein]:NADP+ oxidoreductase, EC 2.3.1.85, 2.3.1.86
   NADP + D-3-Hydroxydodecanoyl-[acp] ⇌ H+ + NADPH + 3-oxododecanoyl-acp  (cytosol)
   Genes: k141_313_29359_27683
   KEGG R04964; MetaNetX MNXR94942

22. fatty-acyl-ACP hydrolase, EC 3.1.2.14
   H2O + Decanoyl-ACP → H+ + ACP + Decanoate  (cytosol)
   KEGG R08158; MetaNetX MNXR111735

23. fatty-acyl-ACP hydrolase, EC 3.1.2.14
   H2O + Octanoyl-ACP → H+ + ACP + octanoate  (cytosol)
   KEGG R08157; MetaNetX MNXR111734

24. (3R)-3-Hydroxypalmitoyl-[acyl-carrier-protein] hydro-lyase, EC 2.3.1.85, 2.3.1.86
   HMA ⇌ H2O + (2E)-Tetradecenoyl-[acp]  (cytosol)
   Genes: k141_313_29359_27683
   KEGG R04568; MetaNetX MNXR94879

25. Tetradecanoyl-[acyl-carrier protein]:malonyl-CoA C-acyltransferase(decarboxylating, oxoacyl- and enoyl-reducing), EC 2.3.1.85, 2.3.1.86
   H+ + NADH + (2E)-Tetradecenoyl-[acp] → NAD + Myristoyl-ACP  (cytosol)
   Genes: k141_313_29359_27683
   KEGG R04966; MetaNetX MNXR109255

26. Tetradecanoyl-[acyl-carrier protein]:malonyl-[acyl-carrier-protein] C-acyltransferase (decarboxylating), EC 2.3.1.85, 2.3.1.86
   H+ + Myristoyl-ACP + Malonyl-acyl-carrierprotein- → CO2 + 3-oxohexadecanoyl-acp + ACP  (cytosol)
   Genes: k141_313_29359_27683
   KEGG R04968; MetaNetX MNXR109257

27. (3R)-3-Hydroxypalmitoyl-[acyl-carrier-protein]:NADP+ oxidoreductase, EC 2.3.1.85, 2.3.1.86
   NADP + R-3-hydroxypalmitoyl-acyl-carrierprotein- ⇌ H+ + NADPH + 3-oxohexadecanoyl-acp  (cytosol)
   Genes: k141_313_29359_27683
   KEGG R04543; MetaNetX MNXR94946

28. fatty-acyl-ACP hydrolase, EC 3.1.2.14
   H2O + Myristoyl-ACP → H+ + ACP + Myristic acid  (cytosol)
   KEGG R08159; MetaNetX MNXR111736

29. (3R)-3-Hydroxybutanoyl-[acyl-carrier protein]:NADP+ oxidoreductase, EC 2.3.1.85, 2.3.1.86
   NADP + (R)-3-Hydroxybutanoyl-[acyl-carrier protein] ⇌ H+ + NADPH + Acetoacetyl-ACP  (cytosol)
   Genes: k141_313_29359_27683
   KEGG R04533; MetaNetX MNXR94951

30. Acyl-[acyl-carrier-protein]:malonyl-[acyl-carrier-protein] C-acyltransferase (decarboxylating), EC 2.3.1.85, 2.3.1.86
   H+ + Malonyl-acyl-carrierprotein- + Acetyl-ACP → CO2 + Acetoacetyl-ACP + ACP  (cytosol)
   Genes: k141_313_29359_27683
   KEGG R04355; MetaNetX MNXR100912

31. fatty-acyl-ACP hydrolase, EC 3.1.2.14
   H2O + Octadecanoyl-ACP → H+ + ACP + ocdca  (cytosol)

32. RXN-9548, EC 3.1.2.14
   H2O + Stearoyl-[acyl-carrier protein] → H+ + ACP + ocdca  (cytosol)

Subsystem: cis-vaccenate biosynthesis